One subsystem of CG (cumbof/muODE), a genome-scale metabolic model of an organism or community that the file does not name: 4 reactions and 1 gene.

1. 10-Formyltetrahydrofolate:L-glutamate ligase (ADP-forming), EC 6.3.2.12
   ATP + L-Glutamate + 10-Formyltetrahydrofolate -> Phosphate + H+ + ADP + 10-Formyl-THF-L-glutamate  (cytosol)
   Genes: CP102272_1_2784

2. 2-amino-4-hydroxy-6-hydroxymethyl-7,8-dihydropteridine:4-aminobenzoate 2-amino-4-hydroxydihydropteridine-6-methenyltransferase, EC 2.5.1.15
   ABEE + 6-hydroxymethyl dihydropterin -> H2O + Dihydropteroate  (cytosol)

3. 7,8-dihydropteroate:L-glutamate ligase (ADP-forming), EC 6.3.2.12
   ATP + L-Glutamate + Dihydropteroate -> Phosphate + H+ + ADP + Dihydrofolate  (cytosol)
   Genes: CP102272_1_2784

4. 2-amino-4-hydroxy-6-hydroxymethyl-7,8-dihydropteridine-diphosphate:4-aminobenzoate 2-amino-4-hydroxydihydropteridine-6-methenyltransferase, EC 2.5.1.15
   ABEE + 2-Amino-4-hydroxy-6-hydroxymethyl-7-8-dihydropteridinediphosphate -> PPi + H+ + Dihydropteroate  (cytosol)

Subsystem: tetrahydrofolate biosynthesis II